A KEGG organism pathway
Organism: Amycolatopsis sp. DSM 110486 (Prokaryotes > Bacteria > Actinomycetota > Amycolatopsis)
Genes are placed on KEGG's reference pathway by orthology. The organism may not use every step.
Only part of this genome's gene assignments is listed here.

[Reaction sequence 1 (genes listed for only part of it)]
1. Glycine + NAD+ => ADP-5-ethyl-4-methylthiazole-2-carboxylate. Reaction R12026.
2. ADP-5-ethyl-4-methylthiazole-2-carboxylate => 2-(2-Carboxy-4-methylthiazol-5-yl)ethyl phosphate. Reaction R10711.
3. New starting compound: Aminoimidazole ribotide => 4-Amino-2-methyl-5-(phosphooxymethyl)pyrimidine. Aminoimidazole ribotide + S-Adenosyl-L-methionine <=> 4-Amino-2-methyl-5-(phosphooxymethyl)pyrimidine + 5'-Deoxyadenosine + L-Methionine + Formate + CO (R03472, EC 4.1.99.17). Catalysed by phosphomethylpyrimidine synthase: thiC (K1T34_13865).
4. 4-Amino-2-methyl-5-(phosphooxymethyl)pyrimidine => 4-Amino-5-hydroxymethyl-2-methylpyrimidine diphosphate. ATP + 4-Amino-2-methyl-5-(phosphooxymethyl)pyrimidine <=> ADP + 4-Amino-5-hydroxymethyl-2-methylpyrimidine diphosphate (R04509, EC 2.7.4.7). Catalysed by hydroxymethylpyrimidine/phosphomethylpyrimidine kinase: thiD (K1T34_13870), thiD (K1T34_13895).
5. 4-Amino-5-hydroxymethyl-2-methylpyrimidine diphosphate + 2-(2-Carboxy-4-methylthiazol-5-yl)ethyl phosphate => Thiamin monophosphate. 4-Amino-5-hydroxymethyl-2-methylpyrimidine diphosphate + 2-(2-Carboxy-4-methylthiazol-5-yl)ethyl phosphate <=> Thiamin monophosphate + Diphosphate + CO2 (R10712, EC 2.5.1.3). Catalysed by thiamine-phosphate pyrophosphorylase: thiE (K1T34_13930).
6. Thiamin monophosphate => Thiamin diphosphate. Reaction R00617.

[Reaction sequence 2 (genes listed for only part of it)]
1. 5-(2-Hydroxyethyl)-4-methylthiazole => 4-Methyl-5-(2-phosphooxyethyl)thiazole. Reaction R04448.
2. New starting compound: 4-Amino-5-hydroxymethyl-2-methylpyrimidine => 4-Amino-2-methyl-5-(phosphooxymethyl)pyrimidine. ATP + 4-Amino-5-hydroxymethyl-2-methylpyrimidine <=> ADP + 4-Amino-2-methyl-5-(phosphooxymethyl)pyrimidine (R03471, EC 2.7.1.49). Catalysed by hydroxymethylpyrimidine/phosphomethylpyrimidine kinase: thiD.
3. 4-Amino-2-methyl-5-(phosphooxymethyl)pyrimidine => 4-Amino-5-hydroxymethyl-2-methylpyrimidine diphosphate. Reaction R04509 (thiD), as in step 4 of reaction sequence 1.
4. 4-Amino-5-hydroxymethyl-2-methylpyrimidine diphosphate + 4-Methyl-5-(2-phosphooxyethyl)thiazole => Thiamin monophosphate. 4-Amino-5-hydroxymethyl-2-methylpyrimidine diphosphate + 4-Methyl-5-(2-phosphooxyethyl)thiazole <=> Diphosphate + Thiamin monophosphate (R03223, EC 2.5.1.3). Catalysed by thiamine-phosphate pyrophosphorylase: thiE.

[Further reactions]
* Glycine => Iminoglycine. Glycine + Oxygen <=> Iminoglycine + Hydrogen peroxide (R07463, EC 1.4.3.19). Catalysed by glycine oxidase: thiO (K1T34_13925).
* Thiamin monophosphate => Thiamine. Thiamin monophosphate + H2O <=> Thiamine + Orthophosphate (R02135, EC 3.1.3.1, 3.1.3.100). Catalysed by alkaline phosphatase: phoA (K1T34_32070); ribosome biogenesis GTPase / thiamine phosphate phosphatase: rsgA (K1T34_10120).
* Thiamin diphosphate => Thiamin monophosphate. Thiamin diphosphate + H2O <=> Thiamin monophosphate + Orthophosphate (R00615, EC 3.6.1.-). Catalysed by ribosome biogenesis GTPase / thiamine phosphate phosphatase: rsgA.
* D-Glyceraldehyde 3-phosphate + Pyruvate => 1-Deoxy-D-xylulose 5-phosphate. Pyruvate + D-Glyceraldehyde 3-phosphate <=> 1-Deoxy-D-xylulose 5-phosphate + CO2 (R05636, EC 2.2.1.7). Catalysed by 1-deoxy-D-xylulose-5-phosphate synthase: dxs (K1T34_31300), dxs (K1T34_42975).

The pathway described above: Thiamine metabolism - Amycolatopsis sp. DSM 110486
KEGG pathway amyd00730
Class: Metabolism > Metabolism of cofactors and vitamins
